One subsystem of EMBL GEMs Bradyrhizobium elkanii USDA 76, a genome-scale metabolic model of Bradyrhizobium elkanii USDA 76: 3 reactions and 3 genes.
The model file names no subsystems; reactions are grouped by the subsystem or pathway that their identifiers have in BiGG, VMH, KEGG or MetaCyc, so a group may be only a fragment of its pathway.

- FMN + H2O -> Phosphate + Riboflavin in the cytosol. ACP1 FMN (EC 3.1.3.2), encoded by surE [WP_018271530_1].
- GTP + 3 H2O -> Formate + 2 H+ + Diphosphate + 2 5 Diamino 6 hydroxy 4 5 phosphoribosylamino pyrimidine in the cytosol. GTP cyclohydrolase II, encoded by ribB [WP_016845057_1].
- H+ + H2O + 2 5 Diamino 6 hydroxy 4 5 phosphoribosylamino pyrimidine -> 5-Amino-6-(5'-phosphoribosylamino)uracil + Ammonium in the cytosol. Diaminohydroxyphosphoribosylaminopyrimidine deaminase, encoded by ribD [WP_016844998_1].

Genes: surE, ribD, ribB

Subsystem: Riboflavin metabolism